Reactions with no subsystem in Saccharomyces cerevisiae S288C (part 141 of 154)
Subsystem of pcYeast (hongzhonglu/Unified_Yeast_GEMs_Database), a genome-scale metabolic model of Saccharomyces cerevisiae S288C. It holds 16594 reactions and 677 genes.

15554. biosynthesis of YPR137W Peptide (YPR137W_translation)
   2376 H2O + 1228 ATP + 1148 GTP + 9 Ala-tRNA(GCA) + 7 Ala-tRNA(GCC) + 4 Ala-tRNA(GCG) + 12 Ala-tRNA(GCU) + 19 Arg-tRNA(AGA) + 2 Arg-tRNA(CGU) + 8 Asn-tRNA(AAC) + 19 Asn-tRNA(AAU) + 13 Asp-tRNA(GAC) + 29 Asp-tRNA(GAU) + 11 Gln-tRNA(CAA) + 7 Gln-tRNA(CAG) + 41 Glu-tRNA(GAA) + 13 Glu-tRNA(GAG) + 9 Gly-tRNA(GGC) + 5 Gly-tRNA(GGG) + 15 Gly-tRNA(GGU) + 3 His-tRNA(CAC) + 5 His-tRNA(CAU) + 10 Ile-tRNA(AUA) + 6 Ile-tRNA(AUC) + 19 Ile-tRNA(AUU) + 11 Leu-tRNA(CUA) + 4 Leu-tRNA(CUC) + 3 Leu-tRNA(CUG) + 6 Leu-tRNA(CUU) + 14 Leu-tRNA(UUA) + 9 Leu-tRNA(UUG) + 31 Lys-tRNA(AAA) + 20 Lys-tRNA(AAG) + Met1-tRNA(AUG1) + 4 Met2-tRNA(AUG) + 9 Phe-tRNA(UUC) + 15 Phe-tRNA(UUU) + 8 Pro-tRNA(CCA) + 4 Pro-tRNA(CCC) + 7 Pro-tRNA(CCU) + 6 Ser-tRNA(AGC) + 12 Ser-tRNA(UCA) + 6 Ser-tRNA(UCC) + 5 Ser-tRNA(UCG) + 11 Ser-tRNA(UCU) + 14 Thr-tRNA(ACA) + 9 Thr-tRNA(ACC) + 4 Thr-tRNA(ACU) + 8 Trp-tRNA(UGG) + 4 Tyr-tRNA(UAC) + 14 Tyr-tRNA(UAU) + 7 Val-tRNA(GUA) + 4 Val-tRNA(GUC) + 3 Val-tRNA(GUG) + 17 Val-tRNA(GUU) + 10 Arg-tRNA(AGG) + Arg-tRNA(CGC) + 3 Cys-tRNA(UGC) + 3 Cys-tRNA(UGU) + 9 Gly-tRNA(GGA) + 7 Ser-tRNA(AGU) + 2 Thr-tRNA(ACG) + 2 Arg-tRNA(CGA) => 2376 H+ + 2376 phosphate + 1228 ADP + 1148 GDP + 31 tRNA(AAA) + 8 tRNA(AAC) + 20 tRNA(AAG) + 19 tRNA(AAU) + 14 tRNA(ACA) + 9 tRNA(ACC) + 4 tRNA(ACU) + 19 tRNA(AGA) + 6 tRNA(AGC) + 10 tRNA(AUA) + 6 tRNA(AUC) + 4 tRNA(AUG) + tRNA(AUG1) + 19 tRNA(AUU) + 11 tRNA(CAA) + 3 tRNA(CAC) + 7 tRNA(CAG) + 5 tRNA(CAU) + 8 tRNA(CCA) + 4 tRNA(CCC) + 7 tRNA(CCU) + 2 tRNA(CGU) + 11 tRNA(CUA) + 4 tRNA(CUC) + 3 tRNA(CUG) + 6 tRNA(CUU) + 41 tRNA(GAA) + 13 tRNA(GAC) + 13 tRNA(GAG) + 29 tRNA(GAU) + 9 tRNA(GCA) + 7 tRNA(GCC) + 4 tRNA(GCG) + 12 tRNA(GCU) + 9 tRNA(GGC) + 5 tRNA(GGG) + 15 tRNA(GGU) + 7 tRNA(GUA) + 4 tRNA(GUC) + 3 tRNA(GUG) + 17 tRNA(GUU) + 4 tRNA(UAC) + 14 tRNA(UAU) + 12 tRNA(UCA) + 6 tRNA(UCC) + 5 tRNA(UCG) + 11 tRNA(UCU) + 8 tRNA(UGG) + 14 tRNA(UUA) + 9 tRNA(UUC) + 9 tRNA(UUG) + 15 tRNA(UUU) + 2 tRNA(ACG) + 10 tRNA(AGG) + 7 tRNA(AGU) + tRNA(CGC) + 9 tRNA(GGA) + 3 tRNA(UGC) + 3 tRNA(UGU) + 2 tRNA(CGA) + YPR137W_peptide  (cytoplasm)
   Genes: Ribosome

15555. YPR137W folding (YPR137W_folding_cytoplasm)
   YPR137W_peptide => YPR137W_folding  (cytoplasm)

15556. YPR137W Misfolding (YPR137W_misfolding_cytoplasm)
   YPR137W_folding => YPR137W_misfolding  (cytoplasm)

15557. YPR137W refolding (YPR137W_refolding_cytoplasm)
   YPR137W_misfolding => YPR137W_folding  (cytoplasm)

15558. YPR137W Misfolding degradation (YPR137W_degradation_misfolding_cytoplasm)
   YPR137W_misfolding => YPR137W_subunit  (cytoplasm)

15559. degradation of YPR137W Peptide (YPR137W_subunit_degradation)
   744 H2O + 744 ATP + YPR137W_subunit => 744 H+ + 744 phosphate + 54 L-glutamate + 5 L-methionine + 32 L-alanine + 18 L-glutamine + 744 ADP + 42 L-aspartate + 38 L-glycine + 34 L-arginine + 27 L-asparagine + 47 L-serine + 6 L-cysteine + 8 L-histidine + 35 L-isoleucine + 19 L-proline + 29 L-threonine + 8 L-tryptophan + 18 L-tyrosine + 47 L-leucine + 51 L-lysine + 24 L-phenylalanine + 31 L-valine  (cytoplasm)
   Genes: Proteasome

15560. biosynthesis of YPR144C Peptide (YPR144C_translation)
   2239 H2O + 1133 ATP + 1106 GTP + 10 Ala-tRNA(GCA) + 9 Ala-tRNA(GCC) + 7 Ala-tRNA(GCG) + 7 Ala-tRNA(GCU) + 11 Arg-tRNA(AGA) + 16 Asn-tRNA(AAC) + 20 Asn-tRNA(AAU) + 11 Asp-tRNA(GAC) + 18 Asp-tRNA(GAU) + 12 Gln-tRNA(CAA) + 7 Gln-tRNA(CAG) + 27 Glu-tRNA(GAA) + 12 Glu-tRNA(GAG) + 5 Gly-tRNA(GGC) + 2 Gly-tRNA(GGG) + 6 Gly-tRNA(GGU) + 2 His-tRNA(CAC) + 13 His-tRNA(CAU) + 10 Ile-tRNA(AUA) + 11 Ile-tRNA(AUC) + 13 Ile-tRNA(AUU) + 8 Leu-tRNA(CUA) + 2 Leu-tRNA(CUC) + 12 Leu-tRNA(CUG) + 12 Leu-tRNA(CUU) + 22 Leu-tRNA(UUA) + 19 Leu-tRNA(UUG) + 21 Lys-tRNA(AAA) + 20 Lys-tRNA(AAG) + Met1-tRNA(AUG1) + 11 Met2-tRNA(AUG) + 19 Phe-tRNA(UUC) + 18 Phe-tRNA(UUU) + 12 Pro-tRNA(CCA) + 5 Pro-tRNA(CCC) + 8 Pro-tRNA(CCU) + 4 Ser-tRNA(AGC) + 10 Ser-tRNA(UCA) + 12 Ser-tRNA(UCC) + 7 Ser-tRNA(UCG) + 11 Ser-tRNA(UCU) + 8 Thr-tRNA(ACA) + 3 Thr-tRNA(ACC) + 8 Thr-tRNA(ACU) + 7 Trp-tRNA(UGG) + 7 Tyr-tRNA(UAC) + 13 Tyr-tRNA(UAU) + 9 Val-tRNA(GUA) + 4 Val-tRNA(GUC) + 4 Val-tRNA(GUG) + 10 Val-tRNA(GUU) + 3 Arg-tRNA(AGG) + Arg-tRNA(CGC) + Cys-tRNA(UGC) + 2 Cys-tRNA(UGU) + 2 Pro-tRNA(CCG) + 2 Ser-tRNA(AGU) + 5 Thr-tRNA(ACG) => 2239 H+ + 2239 phosphate + 1133 ADP + 1106 GDP + 21 tRNA(AAA) + 16 tRNA(AAC) + 20 tRNA(AAG) + 20 tRNA(AAU) + 8 tRNA(ACA) + 3 tRNA(ACC) + 8 tRNA(ACU) + 11 tRNA(AGA) + 4 tRNA(AGC) + 10 tRNA(AUA) + 11 tRNA(AUC) + 11 tRNA(AUG) + tRNA(AUG1) + 13 tRNA(AUU) + 12 tRNA(CAA) + 2 tRNA(CAC) + 7 tRNA(CAG) + 13 tRNA(CAU) + 12 tRNA(CCA) + 5 tRNA(CCC) + 8 tRNA(CCU) + 8 tRNA(CUA) + 2 tRNA(CUC) + 12 tRNA(CUG) + 12 tRNA(CUU) + 27 tRNA(GAA) + 11 tRNA(GAC) + 12 tRNA(GAG) + 18 tRNA(GAU) + 10 tRNA(GCA) + 9 tRNA(GCC) + 7 tRNA(GCG) + 7 tRNA(GCU) + 5 tRNA(GGC) + 2 tRNA(GGG) + 6 tRNA(GGU) + 9 tRNA(GUA) + 4 tRNA(GUC) + 4 tRNA(GUG) + 10 tRNA(GUU) + 7 tRNA(UAC) + 13 tRNA(UAU) + 10 tRNA(UCA) + 12 tRNA(UCC) + 7 tRNA(UCG) + 11 tRNA(UCU) + 7 tRNA(UGG) + 22 tRNA(UUA) + 19 tRNA(UUC) + 19 tRNA(UUG) + 18 tRNA(UUU) + 5 tRNA(ACG) + 3 tRNA(AGG) + 2 tRNA(AGU) + 2 tRNA(CCG) + tRNA(CGC) + tRNA(UGC) + 2 tRNA(UGU) + YPR144C_peptide  (cytoplasm)
   Genes: Ribosome

15561. YPR144C folding (YPR144C_folding_cytoplasm)
   YPR144C_peptide => YPR144C_folding  (cytoplasm)

15562. YPR144C Misfolding (YPR144C_misfolding_cytoplasm)
   YPR144C_folding => YPR144C_misfolding  (cytoplasm)

15563. YPR144C refolding (YPR144C_refolding_cytoplasm)
   YPR144C_misfolding => YPR144C_folding  (cytoplasm)

15564. YPR144C Misfolding degradation (YPR144C_degradation_misfolding_cytoplasm)
   YPR144C_misfolding => YPR144C_subunit  (cytoplasm)

15565. degradation of YPR144C Peptide (YPR144C_subunit_degradation)
   717 H2O + 717 ATP + YPR144C_subunit => 717 H+ + 717 phosphate + 39 L-glutamate + 12 L-methionine + 33 L-alanine + 19 L-glutamine + 717 ADP + 29 L-aspartate + 13 L-glycine + 15 L-arginine + 36 L-asparagine + 46 L-serine + 3 L-cysteine + 15 L-histidine + 34 L-isoleucine + 27 L-proline + 24 L-threonine + 7 L-tryptophan + 20 L-tyrosine + 75 L-leucine + 41 L-lysine + 37 L-phenylalanine + 27 L-valine  (cytoplasm)
   Genes: Proteasome

15566. biosynthesis of YAL005C Peptide (YAL005C_translation)
   2653 H2O + 1367 ATP + 1286 GTP + Ala-tRNA(GCA) + 13 Ala-tRNA(GCC) + 46 Ala-tRNA(GCU) + 23 Arg-tRNA(AGA) + 3 Arg-tRNA(CGU) + 25 Asn-tRNA(AAC) + 7 Asn-tRNA(AAU) + 28 Asp-tRNA(GAC) + 21 Asp-tRNA(GAU) + 22 Gln-tRNA(CAA) + Gln-tRNA(CAG) + 47 Glu-tRNA(GAA) + 4 Glu-tRNA(GAG) + 2 Gly-tRNA(GGC) + 47 Gly-tRNA(GGU) + 4 His-tRNA(CAC) + His-tRNA(CAU) + 12 Ile-tRNA(AUC) + 28 Ile-tRNA(AUU) + Leu-tRNA(CUA) + 4 Leu-tRNA(UUA) + 43 Leu-tRNA(UUG) + 6 Lys-tRNA(AAA) + 47 Lys-tRNA(AAG) + Met1-tRNA(AUG1) + 7 Met2-tRNA(AUG) + 20 Phe-tRNA(UUC) + 8 Phe-tRNA(UUU) + 24 Pro-tRNA(CCA) + 4 Pro-tRNA(CCU) + 2 Ser-tRNA(AGC) + Ser-tRNA(UCA) + 15 Ser-tRNA(UCC) + 2 Ser-tRNA(UCG) + 20 Ser-tRNA(UCU) + 3 Thr-tRNA(ACA) + 21 Thr-tRNA(ACC) + 21 Thr-tRNA(ACU) + Trp-tRNA(UGG) + 9 Tyr-tRNA(UAC) + Tyr-tRNA(UAU) + 26 Val-tRNA(GUC) + 2 Val-tRNA(GUG) + 13 Val-tRNA(GUU) + 3 Cys-tRNA(UGU) + Gly-tRNA(GGA) + Ser-tRNA(AGU) => 2653 H+ + 2653 phosphate + 1367 ADP + 1286 GDP + 6 tRNA(AAA) + 25 tRNA(AAC) + 47 tRNA(AAG) + 7 tRNA(AAU) + 3 tRNA(ACA) + 21 tRNA(ACC) + 21 tRNA(ACU) + 23 tRNA(AGA) + 2 tRNA(AGC) + 12 tRNA(AUC) + 7 tRNA(AUG) + tRNA(AUG1) + 28 tRNA(AUU) + 22 tRNA(CAA) + 4 tRNA(CAC) + tRNA(CAG) + tRNA(CAU) + 24 tRNA(CCA) + 4 tRNA(CCU) + 3 tRNA(CGU) + tRNA(CUA) + 47 tRNA(GAA) + 28 tRNA(GAC) + 4 tRNA(GAG) + 21 tRNA(GAU) + tRNA(GCA) + 13 tRNA(GCC) + 46 tRNA(GCU) + 2 tRNA(GGC) + 47 tRNA(GGU) + 26 tRNA(GUC) + 2 tRNA(GUG) + 13 tRNA(GUU) + 9 tRNA(UAC) + tRNA(UAU) + tRNA(UCA) + 15 tRNA(UCC) + 2 tRNA(UCG) + 20 tRNA(UCU) + tRNA(UGG) + 4 tRNA(UUA) + 20 tRNA(UUC) + 43 tRNA(UUG) + 8 tRNA(UUU) + tRNA(AGU) + tRNA(GGA) + 3 tRNA(UGU) + YAL005C_peptide  (cytoplasm)
   Genes: Ribosome

15567. YAL005C folding (YAL005C_folding_cytoplasm)
   YAL005C_peptide => YAL005C_folding  (cytoplasm)

15568. YAL005C Misfolding (YAL005C_misfolding_cytoplasm)
   YAL005C_folding => YAL005C_misfolding  (cytoplasm)

15569. YAL005C refolding (YAL005C_refolding_cytoplasm)
   YAL005C_misfolding => YAL005C_folding  (cytoplasm)

15570. YAL005C Misfolding (YAL005C_misfolding_cytoplasm)
   YAL005C_folding => YAL005C_misfolding  (cytoplasm)

15571. YAL005C Misfolding degradation (YAL005C_degradation_misfolding_cytoplasm)
   YAL005C_misfolding => YAL005C_subunit  (cytoplasm)

15572. degradation of YAL005C Peptide (YAL005C_subunit_degradation)
   834 H2O + 834 ATP + YAL005C_subunit => 834 H+ + 834 phosphate + 51 L-glutamate + 8 L-methionine + 60 L-alanine + 23 L-glutamine + 834 ADP + 49 L-aspartate + 50 L-glycine + 26 L-arginine + 32 L-asparagine + 41 L-serine + 3 L-cysteine + 5 L-histidine + 40 L-isoleucine + 28 L-proline + 45 L-threonine + L-tryptophan + 10 L-tyrosine + 48 L-leucine + 53 L-lysine + 28 L-phenylalanine + 41 L-valine  (cytoplasm)
   Genes: Proteasome

15573. degradation of YAL005C Peptide (YAL005C_subunit_degradation)
   834 H2O + 834 ATP + YAL005C_subunit => 834 H+ + 834 phosphate + 51 L-glutamate + 8 L-methionine + 60 L-alanine + 23 L-glutamine + 834 ADP + 49 L-aspartate + 50 L-glycine + 26 L-arginine + 32 L-asparagine + 41 L-serine + 3 L-cysteine + 5 L-histidine + 40 L-isoleucine + 28 L-proline + 45 L-threonine + L-tryptophan + 10 L-tyrosine + 48 L-leucine + 53 L-lysine + 28 L-phenylalanine + 41 L-valine  (cytoplasm)
   Genes: Proteasome

15574. YAL005C refolding (YAL005C_refolding_cytoplasm)
   YAL005C_misfolding => YAL005C_folding  (cytoplasm)

15575. biosynthesis of SSA (SSA_biosynthesis)
   YAL005C_folding + YLL024C_folding + YBL075C_folding + YER103W_folding => SSA  (cytoplasm)

15576. Degradation of SSA (SSA_degradation)
   SSA => YAL005C_subunit + YLL024C_subunit + YBL075C_subunit + YER103W_subunit  (cytoplasm)

15577. degradation of YLL024C Peptide (YLL024C_subunit_degradation)
   830 H2O + 830 ATP + YLL024C_subunit => 830 H+ + 830 phosphate + 53 L-glutamate + 8 L-methionine + 59 L-alanine + 24 L-glutamine + 830 ADP + 48 L-aspartate + 49 L-glycine + 26 L-arginine + 32 L-asparagine + 39 L-serine + 3 L-cysteine + 5 L-histidine + 38 L-isoleucine + 28 L-proline + 45 L-threonine + L-tryptophan + 10 L-tyrosine + 48 L-leucine + 52 L-lysine + 28 L-phenylalanine + 43 L-valine  (cytoplasm)
   Genes: Proteasome

15578. degradation of YLL024C Peptide (YLL024C_subunit_degradation)
   830 H2O + 830 ATP + YLL024C_subunit => 830 H+ + 830 phosphate + 53 L-glutamate + 8 L-methionine + 59 L-alanine + 24 L-glutamine + 830 ADP + 48 L-aspartate + 49 L-glycine + 26 L-arginine + 32 L-asparagine + 39 L-serine + 3 L-cysteine + 5 L-histidine + 38 L-isoleucine + 28 L-proline + 45 L-threonine + L-tryptophan + 10 L-tyrosine + 48 L-leucine + 52 L-lysine + 28 L-phenylalanine + 43 L-valine  (cytoplasm)
   Genes: Proteasome

15579. degradation of YBL075C Peptide (YBL075C_subunit_degradation)
   843 H2O + 843 ATP + YBL075C_subunit => 843 H+ + 843 phosphate + 49 L-glutamate + 9 L-methionine + 59 L-alanine + 20 L-glutamine + 843 ADP + 51 L-aspartate + 53 L-glycine + 34 L-arginine + 32 L-asparagine + 44 L-serine + 2 L-cysteine + 6 L-histidine + 39 L-isoleucine + 25 L-proline + 54 L-threonine + L-tryptophan + 13 L-tyrosine + 46 L-leucine + 46 L-lysine + 27 L-phenylalanine + 39 L-valine  (cytoplasm)
   Genes: Proteasome

15580. degradation of YER103W Peptide (YER103W_subunit_degradation)
   834 H2O + 834 ATP + YER103W_subunit => 834 H+ + 834 phosphate + 53 L-glutamate + 7 L-methionine + 65 L-alanine + 23 L-glutamine + 834 ADP + 45 L-aspartate + 49 L-glycine + 28 L-arginine + 33 L-asparagine + 39 L-serine + 2 L-cysteine + 5 L-histidine + 37 L-isoleucine + 27 L-proline + 48 L-threonine + L-tryptophan + 12 L-tyrosine + 46 L-leucine + 50 L-lysine + 28 L-phenylalanine + 44 L-valine  (cytoplasm)
   Genes: Proteasome

15581. YAL005C Misfolding degradation (YAL005C_degradation_misfolding_cytoplasm)
   YAL005C_misfolding => YAL005C_subunit  (cytoplasm)

15582. YAL005C folding (YAL005C_folding_cytoplasm)
   YAL005C_peptide => YAL005C_folding  (cytoplasm)

15583. biosynthesis of YAL025C Peptide (YAL025C_translation)
   1255 H2O + 641 ATP + 614 GTP + 7 Ala-tRNA(GCA) + 7 Ala-tRNA(GCC) + Ala-tRNA(GCG) + 6 Ala-tRNA(GCU) + 13 Arg-tRNA(AGA) + 4 Arg-tRNA(CGU) + 3 Asn-tRNA(AAC) + 11 Asn-tRNA(AAU) + 13 Asp-tRNA(GAC) + 9 Asp-tRNA(GAU) + 10 Gln-tRNA(CAA) + 4 Gln-tRNA(CAG) + 31 Glu-tRNA(GAA) + 14 Glu-tRNA(GAG) + Gly-tRNA(GGC) + 3 Gly-tRNA(GGG) + 6 Gly-tRNA(GGU) + 4 His-tRNA(CAC) + 3 His-tRNA(CAU) + 2 Ile-tRNA(AUA) + 4 Ile-tRNA(AUC) + 4 Ile-tRNA(AUU) + 3 Leu-tRNA(CUA) + Leu-tRNA(CUG) + Leu-tRNA(CUU) + 8 Leu-tRNA(UUA) + 5 Leu-tRNA(UUG) + 12 Lys-tRNA(AAA) + 20 Lys-tRNA(AAG) + Met1-tRNA(AUG1) + 5 Met2-tRNA(AUG) + 2 Phe-tRNA(UUC) + 3 Phe-tRNA(UUU) + 3 Pro-tRNA(CCA) + 4 Pro-tRNA(CCU) + 7 Ser-tRNA(AGC) + 2 Ser-tRNA(UCA) + 4 Ser-tRNA(UCC) + 3 Ser-tRNA(UCU) + 4 Thr-tRNA(ACA) + 4 Thr-tRNA(ACU) + 6 Trp-tRNA(UGG) + 7 Tyr-tRNA(UAC) + 3 Tyr-tRNA(UAU) + 2 Val-tRNA(GUA) + 5 Val-tRNA(GUC) + 4 Val-tRNA(GUG) + 7 Val-tRNA(GUU) + 3 Arg-tRNA(AGG) + 3 Cys-tRNA(UGC) + 3 Cys-tRNA(UGU) + Gly-tRNA(GGA) + 7 Ser-tRNA(AGU) + 3 Thr-tRNA(ACG) => 1255 H+ + 1255 phosphate + 641 ADP + 614 GDP + 12 tRNA(AAA) + 3 tRNA(AAC) + 20 tRNA(AAG) + 11 tRNA(AAU) + 4 tRNA(ACA) + 4 tRNA(ACU) + 13 tRNA(AGA) + 7 tRNA(AGC) + 2 tRNA(AUA) + 4 tRNA(AUC) + 5 tRNA(AUG) + tRNA(AUG1) + 4 tRNA(AUU) + 10 tRNA(CAA) + 4 tRNA(CAC) + 4 tRNA(CAG) + 3 tRNA(CAU) + 3 tRNA(CCA) + 4 tRNA(CCU) + 4 tRNA(CGU) + 3 tRNA(CUA) + tRNA(CUG) + tRNA(CUU) + 31 tRNA(GAA) + 13 tRNA(GAC) + 14 tRNA(GAG) + 9 tRNA(GAU) + 7 tRNA(GCA) + 7 tRNA(GCC) + tRNA(GCG) + 6 tRNA(GCU) + tRNA(GGC) + 3 tRNA(GGG) + 6 tRNA(GGU) + 2 tRNA(GUA) + 5 tRNA(GUC) + 4 tRNA(GUG) + 7 tRNA(GUU) + 7 tRNA(UAC) + 3 tRNA(UAU) + 2 tRNA(UCA) + 4 tRNA(UCC) + 3 tRNA(UCU) + 6 tRNA(UGG) + 8 tRNA(UUA) + 2 tRNA(UUC) + 5 tRNA(UUG) + 3 tRNA(UUU) + 3 tRNA(ACG) + 3 tRNA(AGG) + 7 tRNA(AGU) + tRNA(GGA) + 3 tRNA(UGC) + 3 tRNA(UGU) + YAL025C_peptide  (cytoplasm)
   Genes: Ribosome

15584. YAL025C folding (YAL025C_folding_cytoplasm)
   YAL025C_peptide => YAL025C_folding  (cytoplasm)

15585. YAL025C Misfolding (YAL025C_misfolding_cytoplasm)
   YAL025C_folding => YAL025C_misfolding  (cytoplasm)

15586. YAL025C refolding (YAL025C_refolding_cytoplasm)
   YAL025C_misfolding => YAL025C_folding  (cytoplasm)

15587. YAL025C Misfolding degradation (YAL025C_degradation_misfolding_cytoplasm)
   YAL025C_misfolding => YAL025C_subunit  (cytoplasm)

15588. degradation of YAL025C Peptide (YAL025C_subunit_degradation)
   397 H2O + 397 ATP + YAL025C_subunit => 397 H+ + 397 phosphate + 45 L-glutamate + 6 L-methionine + 21 L-alanine + 14 L-glutamine + 397 ADP + 22 L-aspartate + 11 L-glycine + 20 L-arginine + 14 L-asparagine + 23 L-serine + 6 L-cysteine + 7 L-histidine + 10 L-isoleucine + 7 L-proline + 11 L-threonine + 6 L-tryptophan + 10 L-tyrosine + 18 L-leucine + 32 L-lysine + 5 L-phenylalanine + 18 L-valine  (cytoplasm)
   Genes: Proteasome

15589. biosynthesis of YBR142W Peptide (YBR142W_translation)
   3156 H2O + 1608 ATP + 1548 GTP + 9 Ala-tRNA(GCA) + 7 Ala-tRNA(GCC) + 2 Ala-tRNA(GCG) + 13 Ala-tRNA(GCU) + 25 Arg-tRNA(AGA) + 5 Arg-tRNA(CGU) + 20 Asn-tRNA(AAC) + 27 Asn-tRNA(AAU) + 21 Asp-tRNA(GAC) + 39 Asp-tRNA(GAU) + 23 Gln-tRNA(CAA) + 9 Gln-tRNA(CAG) + 34 Glu-tRNA(GAA) + 17 Glu-tRNA(GAG) + 8 Gly-tRNA(GGC) + 3 Gly-tRNA(GGG) + 19 Gly-tRNA(GGU) + 5 His-tRNA(CAC) + 10 His-tRNA(CAU) + 12 Ile-tRNA(AUA) + 16 Ile-tRNA(AUC) + 29 Ile-tRNA(AUU) + 10 Leu-tRNA(CUA) + 7 Leu-tRNA(CUC) + 5 Leu-tRNA(CUG) + 4 Leu-tRNA(CUU) + 32 Leu-tRNA(UUA) + 23 Leu-tRNA(UUG) + 55 Lys-tRNA(AAA) + 26 Lys-tRNA(AAG) + Met1-tRNA(AUG1) + 10 Met2-tRNA(AUG) + 11 Phe-tRNA(UUC) + 12 Phe-tRNA(UUU) + 12 Pro-tRNA(CCA) + 2 Pro-tRNA(CCC) + 12 Pro-tRNA(CCU) + 7 Ser-tRNA(AGC) + 17 Ser-tRNA(UCA) + 12 Ser-tRNA(UCC) + 7 Ser-tRNA(UCG) + 21 Ser-tRNA(UCU) + 16 Thr-tRNA(ACA) + 5 Thr-tRNA(ACC) + 16 Thr-tRNA(ACU) + 5 Trp-tRNA(UGG) + 6 Tyr-tRNA(UAC) + 6 Tyr-tRNA(UAU) + 12 Val-tRNA(GUA) + 10 Val-tRNA(GUC) + 11 Val-tRNA(GUG) + 12 Val-tRNA(GUU) + 5 Arg-tRNA(AGG) + 2 Cys-tRNA(UGC) + 3 Cys-tRNA(UGU) + 6 Gly-tRNA(GGA) + 4 Pro-tRNA(CCG) + 10 Ser-tRNA(AGU) + 5 Thr-tRNA(ACG) => 3156 H+ + 3156 phosphate + 1608 ADP + 1548 GDP + 55 tRNA(AAA) + 20 tRNA(AAC) + 26 tRNA(AAG) + 27 tRNA(AAU) + 16 tRNA(ACA) + 5 tRNA(ACC) + 16 tRNA(ACU) + 25 tRNA(AGA) + 7 tRNA(AGC) + 12 tRNA(AUA) + 16 tRNA(AUC) + 10 tRNA(AUG) + tRNA(AUG1) + 29 tRNA(AUU) + 23 tRNA(CAA) + 5 tRNA(CAC) + 9 tRNA(CAG) + 10 tRNA(CAU) + 12 tRNA(CCA) + 2 tRNA(CCC) + 12 tRNA(CCU) + 5 tRNA(CGU) + 10 tRNA(CUA) + 7 tRNA(CUC) + 5 tRNA(CUG) + 4 tRNA(CUU) + 34 tRNA(GAA) + 21 tRNA(GAC) + 17 tRNA(GAG) + 39 tRNA(GAU) + 9 tRNA(GCA) + 7 tRNA(GCC) + 2 tRNA(GCG) + 13 tRNA(GCU) + 8 tRNA(GGC) + 3 tRNA(GGG) + 19 tRNA(GGU) + 12 tRNA(GUA) + 10 tRNA(GUC) + 11 tRNA(GUG) + 12 tRNA(GUU) + 6 tRNA(UAC) + 6 tRNA(UAU) + 17 tRNA(UCA) + 12 tRNA(UCC) + 7 tRNA(UCG) + 21 tRNA(UCU) + 5 tRNA(UGG) + 32 tRNA(UUA) + 11 tRNA(UUC) + 23 tRNA(UUG) + 12 tRNA(UUU) + 5 tRNA(ACG) + 5 tRNA(AGG) + 10 tRNA(AGU) + 4 tRNA(CCG) + 6 tRNA(GGA) + 2 tRNA(UGC) + 3 tRNA(UGU) + YBR142W_peptide  (cytoplasm)
   Genes: Ribosome

15590. YBR142W folding (YBR142W_folding_cytoplasm)
   YBR142W_peptide => YBR142W_folding  (cytoplasm)

15591. YBR142W Misfolding (YBR142W_misfolding_cytoplasm)
   YBR142W_folding => YBR142W_misfolding  (cytoplasm)

15592. YBR142W refolding (YBR142W_refolding_cytoplasm)
   YBR142W_misfolding => YBR142W_folding  (cytoplasm)

15593. YBR142W Misfolding degradation (YBR142W_degradation_misfolding_cytoplasm)
   YBR142W_misfolding => YBR142W_subunit  (cytoplasm)

15594. degradation of YBR142W Peptide (YBR142W_subunit_degradation)
   1004 H2O + 1004 ATP + YBR142W_subunit => 1004 H+ + 1004 phosphate + 51 L-glutamate + 11 L-methionine + 31 L-alanine + 32 L-glutamine + 1004 ADP + 60 L-aspartate + 36 L-glycine + 35 L-arginine + 47 L-asparagine + 74 L-serine + 5 L-cysteine + 15 L-histidine + 57 L-isoleucine + 30 L-proline + 42 L-threonine + 5 L-tryptophan + 12 L-tyrosine + 81 L-leucine + 81 L-lysine + 23 L-phenylalanine + 45 L-valine  (cytoplasm)
   Genes: Proteasome

15595. biosynthesis of YBR267W Peptide (YBR267W_translation)
   1595 H2O + 807 ATP + 788 GTP + 6 Ala-tRNA(GCA) + 6 Ala-tRNA(GCC) + Ala-tRNA(GCG) + 6 Ala-tRNA(GCU) + 11 Arg-tRNA(AGA) + 2 Arg-tRNA(CGU) + 10 Asn-tRNA(AAC) + 9 Asn-tRNA(AAU) + 14 Asp-tRNA(GAC) + 10 Asp-tRNA(GAU) + 15 Gln-tRNA(CAA) + 8 Gln-tRNA(CAG) + 27 Glu-tRNA(GAA) + 19 Glu-tRNA(GAG) + 6 Gly-tRNA(GGC) + 3 Gly-tRNA(GGG) + 4 Gly-tRNA(GGU) + 9 His-tRNA(CAC) + 2 His-tRNA(CAU) + 4 Ile-tRNA(AUA) + 3 Ile-tRNA(AUC) + 6 Ile-tRNA(AUU) + 5 Leu-tRNA(CUA) + 3 Leu-tRNA(CUC) + 9 Leu-tRNA(CUG) + 3 Leu-tRNA(CUU) + 3 Leu-tRNA(UUA) + 12 Leu-tRNA(UUG) + 14 Lys-tRNA(AAA) + 24 Lys-tRNA(AAG) + Met1-tRNA(AUG1) + 8 Met2-tRNA(AUG) + 6 Phe-tRNA(UUC) + 8 Phe-tRNA(UUU) + 7 Pro-tRNA(CCA) + 3 Pro-tRNA(CCC) + 4 Pro-tRNA(CCU) + 9 Ser-tRNA(AGC) + 4 Ser-tRNA(UCA) + 3 Ser-tRNA(UCC) + 2 Ser-tRNA(UCG) + 4 Ser-tRNA(UCU) + 5 Thr-tRNA(ACA) + 7 Thr-tRNA(ACC) + 4 Thr-tRNA(ACU) + 3 Trp-tRNA(UGG) + 10 Tyr-tRNA(UAC) + 4 Tyr-tRNA(UAU) + 3 Val-tRNA(GUA) + 5 Val-tRNA(GUC) + 4 Val-tRNA(GUG) + 7 Val-tRNA(GUU) + 7 Arg-tRNA(AGG) + 2 Arg-tRNA(CGC) + Arg-tRNA(CGG) + 7 Cys-tRNA(UGU) + 2 Gly-tRNA(GGA) + Pro-tRNA(CCG) + 5 Ser-tRNA(AGU) + 3 Thr-tRNA(ACG) => 1595 H+ + 1595 phosphate + 807 ADP + 788 GDP + 14 tRNA(AAA) + 10 tRNA(AAC) + 24 tRNA(AAG) + 9 tRNA(AAU) + 5 tRNA(ACA) + 7 tRNA(ACC) + 4 tRNA(ACU) + 11 tRNA(AGA) + 9 tRNA(AGC) + 4 tRNA(AUA) + 3 tRNA(AUC) + 8 tRNA(AUG) + tRNA(AUG1) + 6 tRNA(AUU) + 15 tRNA(CAA) + 9 tRNA(CAC) + 8 tRNA(CAG) + 2 tRNA(CAU) + 7 tRNA(CCA) + 3 tRNA(CCC) + 4 tRNA(CCU) + 2 tRNA(CGU) + 5 tRNA(CUA) + 3 tRNA(CUC) + 9 tRNA(CUG) + 3 tRNA(CUU) + 27 tRNA(GAA) + 14 tRNA(GAC) + 19 tRNA(GAG) + 10 tRNA(GAU) + 6 tRNA(GCA) + 6 tRNA(GCC) + tRNA(GCG) + 6 tRNA(GCU) + 6 tRNA(GGC) + 3 tRNA(GGG) + 4 tRNA(GGU) + 3 tRNA(GUA) + 5 tRNA(GUC) + 4 tRNA(GUG) + 7 tRNA(GUU) + 10 tRNA(UAC) + 4 tRNA(UAU) + 4 tRNA(UCA) + 3 tRNA(UCC) + 2 tRNA(UCG) + 4 tRNA(UCU) + 3 tRNA(UGG) + 3 tRNA(UUA) + 6 tRNA(UUC) + 12 tRNA(UUG) + 8 tRNA(UUU) + 3 tRNA(ACG) + 7 tRNA(AGG) + 5 tRNA(AGU) + tRNA(CCG) + 2 tRNA(CGC) + tRNA(CGG) + 2 tRNA(GGA) + 7 tRNA(UGU) + YBR267W_peptide  (cytoplasm)
   Genes: Ribosome

15596. YBR267W folding (YBR267W_folding_cytoplasm)
   YBR267W_peptide => YBR267W_folding  (cytoplasm)

15597. YBR267W Misfolding (YBR267W_misfolding_cytoplasm)
   YBR267W_folding => YBR267W_misfolding  (cytoplasm)

15598. YBR267W refolding (YBR267W_refolding_cytoplasm)
   YBR267W_misfolding => YBR267W_folding  (cytoplasm)

15599. YBR267W Misfolding degradation (YBR267W_degradation_misfolding_cytoplasm)
   YBR267W_misfolding => YBR267W_subunit  (cytoplasm)

15600. degradation of YBR267W Peptide (YBR267W_subunit_degradation)
   510 H2O + 510 ATP + YBR267W_subunit => 510 H+ + 510 phosphate + 46 L-glutamate + 9 L-methionine + 19 L-alanine + 23 L-glutamine + 510 ADP + 24 L-aspartate + 15 L-glycine + 23 L-arginine + 19 L-asparagine + 27 L-serine + 7 L-cysteine + 11 L-histidine + 13 L-isoleucine + 15 L-proline + 19 L-threonine + 3 L-tryptophan + 14 L-tyrosine + 35 L-leucine + 38 L-lysine + 14 L-phenylalanine + 19 L-valine  (cytoplasm)
   Genes: Proteasome

15601. biosynthesis of YCL054W Peptide (YCL054W_translation)
   3387 H2O + 1703 ATP + 1684 GTP + 20 Ala-tRNA(GCA) + 14 Ala-tRNA(GCC) + 4 Ala-tRNA(GCG) + 15 Ala-tRNA(GCU) + 23 Arg-tRNA(AGA) + 12 Arg-tRNA(CGU) + 12 Asn-tRNA(AAC) + 31 Asn-tRNA(AAU) + 17 Asp-tRNA(GAC) + 56 Asp-tRNA(GAU) + 20 Gln-tRNA(CAA) + 9 Gln-tRNA(CAG) + 64 Glu-tRNA(GAA) + 18 Glu-tRNA(GAG) + 6 Gly-tRNA(GGC) + Gly-tRNA(GGG) + 31 Gly-tRNA(GGU) + 4 His-tRNA(CAC) + 9 His-tRNA(CAU) + 7 Ile-tRNA(AUA) + 11 Ile-tRNA(AUC) + 34 Ile-tRNA(AUU) + 6 Leu-tRNA(CUA) + Leu-tRNA(CUC) + 4 Leu-tRNA(CUG) + 2 Leu-tRNA(CUU) + 16 Leu-tRNA(UUA) + 32 Leu-tRNA(UUG) + 44 Lys-tRNA(AAA) + 68 Lys-tRNA(AAG) + Met1-tRNA(AUG1) + 24 Met2-tRNA(AUG) + 11 Phe-tRNA(UUC) + 15 Phe-tRNA(UUU) + 12 Pro-tRNA(CCA) + 4 Pro-tRNA(CCC) + 5 Pro-tRNA(CCU) + 3 Ser-tRNA(AGC) + 11 Ser-tRNA(UCA) + 10 Ser-tRNA(UCC) + 4 Ser-tRNA(UCG) + 8 Ser-tRNA(UCU) + 12 Thr-tRNA(ACA) + 12 Thr-tRNA(ACC) + 12 Thr-tRNA(ACU) + 8 Trp-tRNA(UGG) + 3 Tyr-tRNA(UAC) + 14 Tyr-tRNA(UAU) + 5 Val-tRNA(GUA) + 8 Val-tRNA(GUC) + 5 Val-tRNA(GUG) + 26 Val-tRNA(GUU) + 9 Arg-tRNA(AGG) + Arg-tRNA(CGC) + Arg-tRNA(CGG) + 6 Cys-tRNA(UGU) + 5 Gly-tRNA(GGA) + 4 Pro-tRNA(CCG) + 10 Ser-tRNA(AGU) + Thr-tRNA(ACG) => 3387 H+ + 3387 phosphate + 1703 ADP + 1684 GDP + 44 tRNA(AAA) + 12 tRNA(AAC) + 68 tRNA(AAG) + 31 tRNA(AAU) + 12 tRNA(ACA) + 12 tRNA(ACC) + 12 tRNA(ACU) + 23 tRNA(AGA) + 3 tRNA(AGC) + 7 tRNA(AUA) + 11 tRNA(AUC) + 24 tRNA(AUG) + tRNA(AUG1) + 34 tRNA(AUU) + 20 tRNA(CAA) + 4 tRNA(CAC) + 9 tRNA(CAG) + 9 tRNA(CAU) + 12 tRNA(CCA) + 4 tRNA(CCC) + 5 tRNA(CCU) + 12 tRNA(CGU) + 6 tRNA(CUA) + tRNA(CUC) + 4 tRNA(CUG) + 2 tRNA(CUU) + 64 tRNA(GAA) + 17 tRNA(GAC) + 18 tRNA(GAG) + 56 tRNA(GAU) + 20 tRNA(GCA) + 14 tRNA(GCC) + 4 tRNA(GCG) + 15 tRNA(GCU) + 6 tRNA(GGC) + tRNA(GGG) + 31 tRNA(GGU) + 5 tRNA(GUA) + 8 tRNA(GUC) + 5 tRNA(GUG) + 26 tRNA(GUU) + 3 tRNA(UAC) + 14 tRNA(UAU) + 11 tRNA(UCA) + 10 tRNA(UCC) + 4 tRNA(UCG) + 8 tRNA(UCU) + 8 tRNA(UGG) + 16 tRNA(UUA) + 11 tRNA(UUC) + 32 tRNA(UUG) + 15 tRNA(UUU) + tRNA(ACG) + 9 tRNA(AGG) + 10 tRNA(AGU) + 4 tRNA(CCG) + tRNA(CGC) + tRNA(CGG) + 5 tRNA(GGA) + 6 tRNA(UGU) + YCL054W_peptide  (cytoplasm)
   Genes: Ribosome

15602. YCL054W folding (YCL054W_folding_cytoplasm)
   YCL054W_peptide => YCL054W_folding  (cytoplasm)

15603. YCL054W Misfolding (YCL054W_misfolding_cytoplasm)
   YCL054W_folding => YCL054W_misfolding  (cytoplasm)

15604. YCL054W refolding (YCL054W_refolding_cytoplasm)
   YCL054W_misfolding => YCL054W_folding  (cytoplasm)

15605. YCL054W Misfolding degradation (YCL054W_degradation_misfolding_cytoplasm)
   YCL054W_misfolding => YCL054W_subunit  (cytoplasm)

15606. degradation of YCL054W Peptide (YCL054W_subunit_degradation)
   1093 H2O + 1093 ATP + YCL054W_subunit => 1093 H+ + 1093 phosphate + 82 L-glutamate + 25 L-methionine + 53 L-alanine + 29 L-glutamine + 1093 ADP + 73 L-aspartate + 43 L-glycine + 46 L-arginine + 43 L-asparagine + 46 L-serine + 6 L-cysteine + 13 L-histidine + 52 L-isoleucine + 25 L-proline + 37 L-threonine + 8 L-tryptophan + 17 L-tyrosine + 61 L-leucine + 112 L-lysine + 26 L-phenylalanine + 44 L-valine  (cytoplasm)
   Genes: Proteasome

15607. biosynthesis of YCR072C Peptide (YCR072C_translation)
   2095 H2O + 1063 ATP + 1032 GTP + 10 Ala-tRNA(GCA) + 6 Ala-tRNA(GCC) + 4 Ala-tRNA(GCG) + 7 Ala-tRNA(GCU) + 17 Arg-tRNA(AGA) + Arg-tRNA(CGU) + 6 Asn-tRNA(AAC) + 13 Asn-tRNA(AAU) + 16 Asp-tRNA(GAC) + 20 Asp-tRNA(GAU) + 8 Gln-tRNA(CAA) + 7 Gln-tRNA(CAG) + 13 Glu-tRNA(GAA) + 2 Glu-tRNA(GAG) + 7 Gly-tRNA(GGC) + 2 Gly-tRNA(GGG) + 25 Gly-tRNA(GGU) + 7 His-tRNA(CAC) + 10 His-tRNA(CAU) + 5 Ile-tRNA(AUA) + 9 Ile-tRNA(AUC) + 14 Ile-tRNA(AUU) + 7 Leu-tRNA(CUA) + 3 Leu-tRNA(CUC) + 4 Leu-tRNA(CUG) + 5 Leu-tRNA(CUU) + 12 Leu-tRNA(UUA) + 8 Leu-tRNA(UUG) + 21 Lys-tRNA(AAA) + 20 Lys-tRNA(AAG) + Met1-tRNA(AUG1) + 9 Met2-tRNA(AUG) + 6 Phe-tRNA(UUC) + 4 Phe-tRNA(UUU) + 11 Pro-tRNA(CCA) + 4 Pro-tRNA(CCC) + 8 Pro-tRNA(CCU) + 6 Ser-tRNA(AGC) + 11 Ser-tRNA(UCA) + 10 Ser-tRNA(UCC) + 3 Ser-tRNA(UCG) + 16 Ser-tRNA(UCU) + 9 Thr-tRNA(ACA) + 11 Thr-tRNA(ACC) + 10 Thr-tRNA(ACU) + 16 Trp-tRNA(UGG) + 3 Tyr-tRNA(UAC) + 10 Tyr-tRNA(UAU) + 11 Val-tRNA(GUA) + 6 Val-tRNA(GUC) + 9 Val-tRNA(GUG) + 11 Val-tRNA(GUU) + 3 Arg-tRNA(AGG) + Arg-tRNA(CGC) + 3 Cys-tRNA(UGC) + 9 Cys-tRNA(UGU) + 3 Gly-tRNA(GGA) + 3 Pro-tRNA(CCG) + 9 Ser-tRNA(AGU) + 9 Thr-tRNA(ACG) + Arg-tRNA(CGA) => 2095 H+ + 2095 phosphate + 1063 ADP + 1032 GDP + 21 tRNA(AAA) + 6 tRNA(AAC) + 20 tRNA(AAG) + 13 tRNA(AAU) + 9 tRNA(ACA) + 11 tRNA(ACC) + 10 tRNA(ACU) + 17 tRNA(AGA) + 6 tRNA(AGC) + 5 tRNA(AUA) + 9 tRNA(AUC) + 9 tRNA(AUG) + tRNA(AUG1) + 14 tRNA(AUU) + 8 tRNA(CAA) + 7 tRNA(CAC) + 7 tRNA(CAG) + 10 tRNA(CAU) + 11 tRNA(CCA) + 4 tRNA(CCC) + 8 tRNA(CCU) + tRNA(CGU) + 7 tRNA(CUA) + 3 tRNA(CUC) + 4 tRNA(CUG) + 5 tRNA(CUU) + 13 tRNA(GAA) + 16 tRNA(GAC) + 2 tRNA(GAG) + 20 tRNA(GAU) + 10 tRNA(GCA) + 6 tRNA(GCC) + 4 tRNA(GCG) + 7 tRNA(GCU) + 7 tRNA(GGC) + 2 tRNA(GGG) + 25 tRNA(GGU) + 11 tRNA(GUA) + 6 tRNA(GUC) + 9 tRNA(GUG) + 11 tRNA(GUU) + 3 tRNA(UAC) + 10 tRNA(UAU) + 11 tRNA(UCA) + 10 tRNA(UCC) + 3 tRNA(UCG) + 16 tRNA(UCU) + 16 tRNA(UGG) + 12 tRNA(UUA) + 6 tRNA(UUC) + 8 tRNA(UUG) + 4 tRNA(UUU) + 9 tRNA(ACG) + 3 tRNA(AGG) + 9 tRNA(AGU) + 3 tRNA(CCG) + tRNA(CGC) + 3 tRNA(GGA) + 3 tRNA(UGC) + 9 tRNA(UGU) + tRNA(CGA) + YCR072C_peptide  (cytoplasm)
   Genes: Ribosome

15608. YCR072C folding (YCR072C_folding_cytoplasm)
   YCR072C_peptide => YCR072C_folding  (cytoplasm)

15609. YCR072C Misfolding (YCR072C_misfolding_cytoplasm)
   YCR072C_folding => YCR072C_misfolding  (cytoplasm)

15610. YCR072C refolding (YCR072C_refolding_cytoplasm)
   YCR072C_misfolding => YCR072C_folding  (cytoplasm)

15611. YCR072C Misfolding degradation (YCR072C_degradation_misfolding_cytoplasm)
   YCR072C_misfolding => YCR072C_subunit  (cytoplasm)

15612. degradation of YCR072C Peptide (YCR072C_subunit_degradation)
   669 H2O + 669 ATP + YCR072C_subunit => 669 H+ + 669 phosphate + 15 L-glutamate + 10 L-methionine + 27 L-alanine + 15 L-glutamine + 669 ADP + 36 L-aspartate + 37 L-glycine + 23 L-arginine + 19 L-asparagine + 55 L-serine + 12 L-cysteine + 17 L-histidine + 28 L-isoleucine + 26 L-proline + 39 L-threonine + 16 L-tryptophan + 13 L-tyrosine + 39 L-leucine + 41 L-lysine + 10 L-phenylalanine + 37 L-valine  (cytoplasm)
   Genes: Proteasome

15613. biosynthesis of YER002W Peptide (YER002W_translation)
   991 H2O + 527 ATP + 464 GTP + 7 Ala-tRNA(GCA) + Ala-tRNA(GCC) + 2 Ala-tRNA(GCG) + 4 Ala-tRNA(GCU) + 11 Arg-tRNA(AGA) + 2 Arg-tRNA(CGU) + 8 Asn-tRNA(AAC) + 6 Asn-tRNA(AAU) + 4 Asp-tRNA(GAC) + 16 Asp-tRNA(GAU) + 6 Gln-tRNA(CAA) + 3 Gln-tRNA(CAG) + 16 Glu-tRNA(GAA) + 9 Glu-tRNA(GAG) + Gly-tRNA(GGC) + 3 Gly-tRNA(GGG) + 7 Gly-tRNA(GGU) + His-tRNA(CAC) + 3 Ile-tRNA(AUA) + 3 Ile-tRNA(AUC) + 5 Ile-tRNA(AUU) + Leu-tRNA(CUA) + Leu-tRNA(CUC) + 2 Leu-tRNA(CUG) + Leu-tRNA(CUU) + 8 Leu-tRNA(UUA) + 3 Leu-tRNA(UUG) + 20 Lys-tRNA(AAA) + 12 Lys-tRNA(AAG) + Met1-tRNA(AUG1) + 3 Met2-tRNA(AUG) + Phe-tRNA(UUC) + 2 Phe-tRNA(UUU) + 4 Pro-tRNA(CCA) + Pro-tRNA(CCU) + Ser-tRNA(AGC) + 2 Ser-tRNA(UCA) + Ser-tRNA(UCC) + 5 Ser-tRNA(UCU) + 3 Thr-tRNA(ACA) + 4 Thr-tRNA(ACC) + Thr-tRNA(ACU) + 3 Trp-tRNA(UGG) + 2 Tyr-tRNA(UAC) + 5 Tyr-tRNA(UAU) + 2 Val-tRNA(GUA) + 3 Val-tRNA(GUG) + 9 Val-tRNA(GUU) + 7 Arg-tRNA(AGG) + Gly-tRNA(GGA) + Pro-tRNA(CCG) + 2 Ser-tRNA(AGU) + Thr-tRNA(ACG) => 991 H+ + 991 phosphate + 527 ADP + 464 GDP + 20 tRNA(AAA) + 8 tRNA(AAC) + 12 tRNA(AAG) + 6 tRNA(AAU) + 3 tRNA(ACA) + 4 tRNA(ACC) + tRNA(ACU) + 11 tRNA(AGA) + tRNA(AGC) + 3 tRNA(AUA) + 3 tRNA(AUC) + 3 tRNA(AUG) + tRNA(AUG1) + 5 tRNA(AUU) + 6 tRNA(CAA) + tRNA(CAC) + 3 tRNA(CAG) + 4 tRNA(CCA) + tRNA(CCU) + 2 tRNA(CGU) + tRNA(CUA) + tRNA(CUC) + 2 tRNA(CUG) + tRNA(CUU) + 16 tRNA(GAA) + 4 tRNA(GAC) + 9 tRNA(GAG) + 16 tRNA(GAU) + 7 tRNA(GCA) + tRNA(GCC) + 2 tRNA(GCG) + 4 tRNA(GCU) + tRNA(GGC) + 3 tRNA(GGG) + 7 tRNA(GGU) + 2 tRNA(GUA) + 3 tRNA(GUG) + 9 tRNA(GUU) + 2 tRNA(UAC) + 5 tRNA(UAU) + 2 tRNA(UCA) + tRNA(UCC) + 5 tRNA(UCU) + 3 tRNA(UGG) + 8 tRNA(UUA) + tRNA(UUC) + 3 tRNA(UUG) + 2 tRNA(UUU) + tRNA(ACG) + 7 tRNA(AGG) + 2 tRNA(AGU) + tRNA(CCG) + tRNA(GGA) + YER002W_peptide  (cytoplasm)
   Genes: Ribosome

15614. YER002W folding (YER002W_folding_cytoplasm)
   YER002W_peptide => YER002W_folding  (cytoplasm)

15615. YER002W Misfolding (YER002W_misfolding_cytoplasm)
   YER002W_folding => YER002W_misfolding  (cytoplasm)

15616. YER002W refolding (YER002W_refolding_cytoplasm)
   YER002W_misfolding => YER002W_folding  (cytoplasm)

15617. YER002W Misfolding degradation (YER002W_degradation_misfolding_cytoplasm)
   YER002W_misfolding => YER002W_subunit  (cytoplasm)

15618. degradation of YER002W Peptide (YER002W_subunit_degradation)
   300 H2O + 300 ATP + YER002W_subunit => 300 H+ + 300 phosphate + 25 L-glutamate + 4 L-methionine + 14 L-alanine + 9 L-glutamine + 300 ADP + 20 L-aspartate + 12 L-glycine + 20 L-arginine + 14 L-asparagine + 11 L-serine + L-histidine + 11 L-isoleucine + 6 L-proline + 9 L-threonine + 3 L-tryptophan + 7 L-tyrosine + 16 L-leucine + 32 L-lysine + 3 L-phenylalanine + 14 L-valine  (cytoplasm)
   Genes: Proteasome

15619. biosynthesis of YER006W Peptide (YER006W_translation)
   2116 H2O + 1074 ATP + 1042 GTP + 14 Ala-tRNA(GCA) + 8 Ala-tRNA(GCC) + Ala-tRNA(GCG) + 25 Ala-tRNA(GCU) + 18 Arg-tRNA(AGA) + 3 Arg-tRNA(CGU) + 9 Asn-tRNA(AAC) + 15 Asn-tRNA(AAU) + 10 Asp-tRNA(GAC) + 27 Asp-tRNA(GAU) + 14 Gln-tRNA(CAA) + 2 Gln-tRNA(CAG) + 29 Glu-tRNA(GAA) + 11 Glu-tRNA(GAG) + 5 Gly-tRNA(GGC) + Gly-tRNA(GGG) + 17 Gly-tRNA(GGU) + 2 His-tRNA(CAC) + 4 His-tRNA(CAU) + 6 Ile-tRNA(AUA) + 7 Ile-tRNA(AUC) + 18 Ile-tRNA(AUU) + 8 Leu-tRNA(CUA) + 6 Leu-tRNA(CUG) + 9 Leu-tRNA(CUU) + 15 Leu-tRNA(UUA) + 11 Leu-tRNA(UUG) + 27 Lys-tRNA(AAA) + 28 Lys-tRNA(AAG) + Met1-tRNA(AUG1) + 8 Met2-tRNA(AUG) + 5 Phe-tRNA(UUC) + 6 Phe-tRNA(UUU) + 10 Pro-tRNA(CCA) + 2 Pro-tRNA(CCC) + 8 Pro-tRNA(CCU) + 6 Ser-tRNA(AGC) + 6 Ser-tRNA(UCA) + 4 Ser-tRNA(UCC) + 4 Ser-tRNA(UCG) + 20 Ser-tRNA(UCU) + 8 Thr-tRNA(ACA) + 4 Thr-tRNA(ACC) + 9 Thr-tRNA(ACU) + 5 Trp-tRNA(UGG) + 3 Tyr-tRNA(UAC) + 8 Tyr-tRNA(UAU) + 6 Val-tRNA(GUA) + 8 Val-tRNA(GUC) + 2 Val-tRNA(GUG) + 14 Val-tRNA(GUU) + 5 Arg-tRNA(AGG) + 2 Arg-tRNA(CGC) + Cys-tRNA(UGC) + Cys-tRNA(UGU) + 4 Gly-tRNA(GGA) + 2 Pro-tRNA(CCG) + 6 Ser-tRNA(AGU) + Thr-tRNA(ACG) + Arg-tRNA(CGA) => 2116 H+ + 2116 phosphate + 1074 ADP + 1042 GDP + 27 tRNA(AAA) + 9 tRNA(AAC) + 28 tRNA(AAG) + 15 tRNA(AAU) + 8 tRNA(ACA) + 4 tRNA(ACC) + 9 tRNA(ACU) + 18 tRNA(AGA) + 6 tRNA(AGC) + 6 tRNA(AUA) + 7 tRNA(AUC) + 8 tRNA(AUG) + tRNA(AUG1) + 18 tRNA(AUU) + 14 tRNA(CAA) + 2 tRNA(CAC) + 2 tRNA(CAG) + 4 tRNA(CAU) + 10 tRNA(CCA) + 2 tRNA(CCC) + 8 tRNA(CCU) + 3 tRNA(CGU) + 8 tRNA(CUA) + 6 tRNA(CUG) + 9 tRNA(CUU) + 29 tRNA(GAA) + 10 tRNA(GAC) + 11 tRNA(GAG) + 27 tRNA(GAU) + 14 tRNA(GCA) + 8 tRNA(GCC) + tRNA(GCG) + 25 tRNA(GCU) + 5 tRNA(GGC) + tRNA(GGG) + 17 tRNA(GGU) + 6 tRNA(GUA) + 8 tRNA(GUC) + 2 tRNA(GUG) + 14 tRNA(GUU) + 3 tRNA(UAC) + 8 tRNA(UAU) + 6 tRNA(UCA) + 4 tRNA(UCC) + 4 tRNA(UCG) + 20 tRNA(UCU) + 5 tRNA(UGG) + 15 tRNA(UUA) + 5 tRNA(UUC) + 11 tRNA(UUG) + 6 tRNA(UUU) + tRNA(ACG) + 5 tRNA(AGG) + 6 tRNA(AGU) + 2 tRNA(CCG) + 2 tRNA(CGC) + 4 tRNA(GGA) + tRNA(UGC) + tRNA(UGU) + tRNA(CGA) + YER006W_peptide  (cytoplasm)
   Genes: Ribosome

15620. YER006W folding (YER006W_folding_cytoplasm)
   YER006W_peptide => YER006W_folding  (cytoplasm)

15621. YER006W Misfolding (YER006W_misfolding_cytoplasm)
   YER006W_folding => YER006W_misfolding  (cytoplasm)

15622. YER006W refolding (YER006W_refolding_cytoplasm)
   YER006W_misfolding => YER006W_folding  (cytoplasm)

15623. YER006W Misfolding degradation (YER006W_degradation_misfolding_cytoplasm)
   YER006W_misfolding => YER006W_subunit  (cytoplasm)

15624. degradation of YER006W Peptide (YER006W_subunit_degradation)
   676 H2O + 676 ATP + YER006W_subunit => 676 H+ + 676 phosphate + 40 L-glutamate + 9 L-methionine + 48 L-alanine + 16 L-glutamine + 676 ADP + 37 L-aspartate + 27 L-glycine + 29 L-arginine + 24 L-asparagine + 46 L-serine + 2 L-cysteine + 6 L-histidine + 31 L-isoleucine + 22 L-proline + 22 L-threonine + 5 L-tryptophan + 11 L-tyrosine + 49 L-leucine + 55 L-lysine + 11 L-phenylalanine + 30 L-valine  (cytoplasm)
   Genes: Proteasome

15625. biosynthesis of YER126C Peptide (YER126C_translation)
   1080 H2O + 556 ATP + 524 GTP + 4 Ala-tRNA(GCA) + 2 Ala-tRNA(GCC) + 2 Ala-tRNA(GCG) + 7 Ala-tRNA(GCU) + 14 Arg-tRNA(AGA) + 3 Arg-tRNA(CGU) + 5 Asn-tRNA(AAC) + 3 Asn-tRNA(AAU) + 3 Asp-tRNA(GAC) + 6 Asp-tRNA(GAU) + 6 Gln-tRNA(CAA) + 5 Gln-tRNA(CAG) + 16 Glu-tRNA(GAA) + 3 Glu-tRNA(GAG) + Gly-tRNA(GGC) + Gly-tRNA(GGG) + 15 Gly-tRNA(GGU) + 3 His-tRNA(CAC) + 4 His-tRNA(CAU) + 2 Ile-tRNA(AUA) + 5 Ile-tRNA(AUC) + 7 Ile-tRNA(AUU) + Leu-tRNA(CUA) + Leu-tRNA(CUU) + 4 Leu-tRNA(UUA) + 11 Leu-tRNA(UUG) + 15 Lys-tRNA(AAA) + 22 Lys-tRNA(AAG) + Met1-tRNA(AUG1) + 6 Met2-tRNA(AUG) + 3 Phe-tRNA(UUC) + 3 Phe-tRNA(UUU) + 8 Pro-tRNA(CCA) + Pro-tRNA(CCU) + 5 Ser-tRNA(UCA) + 2 Ser-tRNA(UCC) + 2 Ser-tRNA(UCG) + 6 Ser-tRNA(UCU) + 4 Thr-tRNA(ACA) + 2 Thr-tRNA(ACC) + 8 Thr-tRNA(ACU) + 3 Trp-tRNA(UGG) + Tyr-tRNA(UAC) + 4 Tyr-tRNA(UAU) + 3 Val-tRNA(GUA) + 6 Val-tRNA(GUC) + Val-tRNA(GUG) + 11 Val-tRNA(GUU) + 2 Arg-tRNA(AGG) + Arg-tRNA(CGG) + Cys-tRNA(UGU) + 3 Pro-tRNA(CCG) + 2 Ser-tRNA(AGU) + Thr-tRNA(ACG) => 1080 H+ + 1080 phosphate + 556 ADP + 524 GDP + 15 tRNA(AAA) + 5 tRNA(AAC) + 22 tRNA(AAG) + 3 tRNA(AAU) + 4 tRNA(ACA) + 2 tRNA(ACC) + 8 tRNA(ACU) + 14 tRNA(AGA) + 2 tRNA(AUA) + 5 tRNA(AUC) + 6 tRNA(AUG) + tRNA(AUG1) + 7 tRNA(AUU) + 6 tRNA(CAA) + 3 tRNA(CAC) + 5 tRNA(CAG) + 4 tRNA(CAU) + 8 tRNA(CCA) + tRNA(CCU) + 3 tRNA(CGU) + tRNA(CUA) + tRNA(CUU) + 16 tRNA(GAA) + 3 tRNA(GAC) + 3 tRNA(GAG) + 6 tRNA(GAU) + 4 tRNA(GCA) + 2 tRNA(GCC) + 2 tRNA(GCG) + 7 tRNA(GCU) + tRNA(GGC) + tRNA(GGG) + 15 tRNA(GGU) + 3 tRNA(GUA) + 6 tRNA(GUC) + tRNA(GUG) + 11 tRNA(GUU) + tRNA(UAC) + 4 tRNA(UAU) + 5 tRNA(UCA) + 2 tRNA(UCC) + 2 tRNA(UCG) + 6 tRNA(UCU) + 3 tRNA(UGG) + 4 tRNA(UUA) + 3 tRNA(UUC) + 11 tRNA(UUG) + 3 tRNA(UUU) + tRNA(ACG) + 2 tRNA(AGG) + 2 tRNA(AGU) + 3 tRNA(CCG) + tRNA(CGG) + tRNA(UGU) + YER126C_peptide  (cytoplasm)
   Genes: Ribosome

15626. YER126C folding (YER126C_folding_cytoplasm)
   YER126C_peptide => YER126C_folding  (cytoplasm)

15627. YER126C Misfolding (YER126C_misfolding_cytoplasm)
   YER126C_folding => YER126C_misfolding  (cytoplasm)

15628. YER126C refolding (YER126C_refolding_cytoplasm)
   YER126C_misfolding => YER126C_folding  (cytoplasm)

15629. YER126C Misfolding degradation (YER126C_degradation_misfolding_cytoplasm)
   YER126C_misfolding => YER126C_subunit  (cytoplasm)

15630. degradation of YER126C Peptide (YER126C_subunit_degradation)
   339 H2O + 339 ATP + YER126C_subunit => 339 H+ + 339 phosphate + 19 L-glutamate + 7 L-methionine + 15 L-alanine + 11 L-glutamine + 339 ADP + 9 L-aspartate + 17 L-glycine + 20 L-arginine + 8 L-asparagine + 17 L-serine + L-cysteine + 7 L-histidine + 14 L-isoleucine + 12 L-proline + 15 L-threonine + 3 L-tryptophan + 5 L-tyrosine + 17 L-leucine + 37 L-lysine + 6 L-phenylalanine + 21 L-valine  (cytoplasm)
   Genes: Proteasome